Gut microbiome atlas model msp_0903: Inositol phosphate metabolism
Organism: Oscillibacter sp. 57 20 (metagenomic species pangenome msp_0903)
5 reactions.
The model file names no subsystems; reactions are grouped by the subsystem or pathway that their identifiers have in BiGG, VMH, KEGG or MetaCyc, so a group may be only a fragment of its pathway.

- H2O + Inositol 1-phosphate -> Phosphate + H+ + L-Inositol in the cytosol. myo-Inositol 1-phosphate phosphahydrolase (EC 3.1.3.25), no gene assigned.
- H2O + Inositol 4-phosphate -> Phosphate + H+ + L-Inositol in the cytosol. myo-Inositol 4-phosphate phosphahydrolase (EC 3.1.3.25), no gene assigned.
- 2-Inosose -> H2O + DKDI in the cytosol. 2,4,6/3,5-Pentahydroxycyclohexanone hydro-lyase (EC 4.2.1.44), no gene assigned.
- H2O + DKDI -> H+ + 5-Deoxy glucuronic acid in the cytosol. rxn12147 (EC 3.7.1.-, 3.7.1.22), no gene assigned.
- 5-Deoxy glucuronic acid <-> DKH in the cytosol. rxn12146 (EC 5.3.1.-), no gene assigned.